A KEGG organism pathway
Organism: Methylobacterium sp. XJLW (Prokaryotes > Bacteria > Alphaproteobacteria > Methylobacterium)
Derived from the reference map by orthology, which does not show that the pathway is active here.
Only part of this genome's gene assignments is listed here.

Reactions:
3-Amino-2-oxopropyl phosphate => Pyridoxine phosphate. 3-Amino-2-oxopropyl phosphate + 1-Deoxy-D-xylulose 5-phosphate <=> Pyridoxine phosphate + Orthophosphate + 2 H2O (R05838, EC 2.6.99.2). Catalysed by pyridoxine 5-phosphate synthase: A3862_14175.
O-Phospho-4-hydroxy-L-threonine => 4-Hydroxy-L-threonine. O-Phospho-4-hydroxy-L-threonine + H2O <=> 4-Hydroxy-L-threonine + Orthophosphate (R05086, EC 4.2.3.1). Catalysed by threonine synthase: A3862_23145.

Name of this pathway: Vitamin B6 metabolism - Methylobacterium sp. XJLW
KEGG pathway metx00750
Class: Metabolism > Metabolism of cofactors and vitamins
